One subsystem of gimme_output (diCenzo-GC/Tn-Core), a genome-scale metabolic model of an organism or community that the file does not name: 11 reactions and 15 genes.
The model file names no subsystems; reactions are grouped by the subsystem or pathway that their identifiers have in BiGG, VMH, KEGG or MetaCyc, so a group may be only a fragment of its pathway.

reaction | equation | compartment | EC | gene rule | PMID
L-aspartate oxidase | O2 + L-Aspartate => H+ + H2O2 + Iminoaspartate | cytosol | 1.4.3.16 | smc02599 | -
quinolinate synthase | Glycerone-phosphate + Iminoaspartate => H+ + 2 H2O + Phosphate + Quinolinate | cytosol | 2.5.1.72 | smc02601 | -
Nicotinate-nucleotide:pyrophosphate phosphoribosyltransferase | 2 H+ + Quinolinate + PRPP => CO2 + PPi + Nicotinate ribonucleotide | cytosol | 2.4.2.19 | smc02598 | -
ATP:nicotinamide-nucleotide adenylyltransferase | ATP + Nicotinate ribonucleotide <=> PPi + Deamido-NAD | cytosol | 2.7.7.1, 2.7.7.18 | smc03778 | -
Deamino-NAD+:ammonia ligase (AMP-forming) | ATP + NH3 + Deamido-NAD => NAD + PPi + AMP | cytosol | 6.3.1.5, 6.3.5.1 | smb20649 or smc00161 | -
Deamido-NAD+:L-glutamine amido-ligase (AMP-forming) | ATP + H2O + L-Glutamine + Deamido-NAD => NAD + PPi + L-Glutamate + AMP | cytosol | 6.3.5.1 | smc00161 | -
Nicotinate D-ribonucleotide phosphohydrolase | H2O + Nicotinate ribonucleotide => H+ + Phosphate + Nicotinate D-ribonucleoside | cytosol | 3.1.3.5 | smc04018 | - Closed in the default model.
Nicotinate D-ribonucleoside:orthophosphate ribosyltransferase | Phosphate + Nicotinate D-ribonucleoside <=> Niacin + Ribose 1-phosphate | cytosol | 2.4.2.1 | smc00850 or smc04123 | -
Nicotinate D-ribonucleotide:pyrophosphate phosphoribosyltransferase | PPi + Nicotinate ribonucleotide <=> H+ + Niacin + PRPP | cytosol | 2.4.2.11 | smc02276 | -
NADPH:NAD+ oxidoreductase (B-specific) | NAD + NADPH => NADH + NADP | cytosol | 1.6.1.1, 1.6.1.2, 1.6.1.3 | (smc03950 or smc03939) or smc03938 or smc00300 | - Closed in the default model.
ATP:NAD+ 2'-phosphotransferase | ATP + NAD <=> ADP + NADP | cytosol | 2.7.1.23 | smc01331 | -

Genes: smc02601, smc03778, smb20649, smc00161, smc02599, smc04018, smc00850, smc04123, smc02276, smc03950, smc03939, smc03938, smc00300, smc02598, smc01331

Subsystem: Nicotinate and nicotinamide metabolism